SRR9274794.asm1 (Gibbons-Lab/2021_microbiome_course_data): Amino acids and related molecules
Organism: an organism or community that the file does not name
17 reactions and 10 genes.
The model file names no subsystems; reactions are grouped by the subsystem or pathway that their identifiers have in BiGG, VMH, KEGG or MetaCyc, so a group may be only a fragment of its pathway.

1. Tetrahydrodipicolinate acetyltransferase, EC 2.3.1.-, 2.3.1.89
   Acetyl-CoA + H2O + 2,3,4,5-Tetrahydrodipicolinate ⇌ N Acetyl L 2 amino 6 oxopimelate + CoA  (cytosol)
   Rhea 13085, 13086; KEGG R04364; MetaNetX MNXR95864

2. Acetyl L L diaminopimelate aminotransferase
   N Acetyl L 2 amino 6 oxopimelate + L-Glutamate → N6 Acetyl LL 2 6 diaminopimelate + 2-Oxoglutarate  (cytosol)
   Genes: k141_71_28
   MetaNetX MNXR95903

3. N6 acetyl LL 2 6 diaminoheptanedioate amidohydrolase
   N6 Acetyl LL 2 6 diaminopimelate + H2O ⇌ LL-2,6-Diaminoheptanedioate + Acetate  (cytosol)
   MetaNetX MNXR95477

4. Dihydroxy acid dehydratase  2 3 dihydroxy 3 methylpentanoate
   (R)-2,3-Dihydroxy-3-methylpentanoate → R 2 Oxo 3 methylpentanoate + H2O  (cytosol)
   Genes: k141_13_3
   MetaNetX MNXR97360

5. Isoleucine dehydrogenase, EC 1.4.1.20, 1.4.1.9
   H2O + L-Isoleucine + NAD+ ⇌ R 2 Oxo 3 methylpentanoate + H+ + NADH + Ammonium  (cytosol)
   MetaNetX MNXR100816

6. Imidazole glycerol 3 phosphate synthase, EC 2.4.2.-, 4.1.3.-
   L-Glutamine + 5-[(5-phospho-1-deoxyribulos-1-ylamino)methylideneamino]-1-(5-phosphoribosyl)imidazole-4-carboxamide → 5-Amino-1-(5-Phospho-D-ribosyl)imidazole-4-carboxamide + D-erythro-1-(Imidazol-4-yl)glycerol 3-phosphate + L-Glutamate + H+  (cytosol)
   Genes: k141_23_17 or (k141_23_17 and k141_25_8)
   Rhea 24793, 24794; KEGG R04558; MetaNetX MNXR100811

7. Imidazoleglycerol phosphate dehydratase, EC 4.2.1.19
   D-erythro-1-(Imidazol-4-yl)glycerol 3-phosphate → H2O + 3-(Imidazol-4-yl)-2-oxopropyl phosphate  (cytosol)
   Genes: k141_25_6
   Rhea 11040, 11041; KEGG R03457; MetaNetX MNXR100813

8. Ornithine transacetylase, EC 2.3.1.35
   N2-Acetyl-L-ornithine + L-Glutamate ⇌ N-Acetyl-L-glutamate + L Ornithine  (cytosol)
   Genes: k141_76_20
   Rhea 15349, 15350; KEGG R02282; MetaNetX MNXR102221

9. Ornithine carbamoyltransferase, EC 2.1.3.3
   Carbamoyl phosphate + L Ornithine ⇌ L-Citrulline + H+ + Phosphate  (cytosol)
   Genes: k141_76_17
   Rhea 19513, 19514; KEGG R01398; MetaNetX MNXR102137

10. Imidazolonepropionase, EC 3.5.2.7
   4-Imidazolone-5-propanoate + H2O → N-Formimidoyl-L-glutamate  (cytosol)
   Rhea 23660, 23661; KEGG R02288; MetaNetX MNXR100896

11. L methionine S oxide reductase  trdrd, EC 1.8.4.13, 1.8.4.14
   L Methionine S oxide + Reduced thioredoxin → H2O + L-Methionine + Oxidized thioredoxin  (cytosol)
   Genes: k141_71_82
   KEGG R02025; MetaNetX MNXR101484

12. L methionine R oxide  H2O2
   Hydrogen peroxide + L-Methionine → H2O + L methionine R oxide  (cytosol)
   Genes: k141_71_82
   MetaNetX MNXR101486

13. L methionine R oxide reductase  trdrd
   L methionine R oxide + Reduced thioredoxin → H2O + L-Methionine + Oxidized thioredoxin  (cytosol)
   Genes: k141_71_82
   MetaNetX MNXR101485

14. Phosphoribosyl AMP cyclohydrolase, EC 3.5.4.19
   H2O + 1-(5-Phosphoribosyl)-AMP → 1-(5-Phosphoribosyl)-5-[(5-phosphoribosylamino)methylideneamino]imidazole-4-carboxamide  (cytosol)
   Genes: k141_23_16
   Rhea 20049, 20050; KEGG R04037; MetaNetX MNXR103154

15. Sulfinoalanine decarboxylase, EC 4.1.1.15, 4.1.1.29
   L-Cysteate + H+ → CO2 + Taurine  (cytosol)
   Rhea 25221, 25222; KEGG R01682; MetaNetX MNXR101032

16. O succinylhomoserine lyase  methanethiol, EC 4.2.99.9
   Methanethiol + O-Succinyl-L-homoserine → H+ + L-Methionine + Succinate  (cytosol)
   Genes: k141_28_24
   MetaNetX MNXR104383

17. Tryptophanase  L cysteine, EC 4.4.1.1, 4.4.1.28, 4.4.1.8
   L-Cysteine + H2O → Hydrogen sulfide + Ammonium + Pyruvate  (cytosol)
   Genes: k141_28_24
   Rhea 24931, 24932; KEGG R00782; MetaNetX MNXR96994

Genes: k141_71_28, k141_13_3, k141_23_17, k141_25_8, k141_25_6, k141_71_82, k141_76_17, k141_76_20, k141_23_16, k141_28_24